# Carbon fixation in photosynthetic organisms - Helicobacter pylori Gambia94/24
KEGG pathway heg00710
Organism: Helicobacter pylori Gambia94/24 (Prokaryotes > Bacteria > Campylobacterota > Helicobacter)
Projected from a reference pathway through KEGG orthologs, so not all of it need apply to this organism.
Class: Metabolism > Energy metabolism

Reductive pentose phosphate cycle (Calvin cycle) (module M00165, partly present):
1) CO2 + D-Ribulose 1,5-bisphosphate => 3-Phospho-D-glycerate. Reaction R00024. No gene is listed for this step.
2) 3-Phospho-D-glycerate => 3-Phospho-D-glyceroyl phosphate. ATP + 3-Phospho-D-glycerate <=> ADP + 3-Phospho-D-glyceroyl phosphate (R01512, EC 2.7.2.3). Catalysed by phosphoglycerate kinase: pgk (HPGAM_06955).
3) 3-Phospho-D-glyceroyl phosphate => D-Glyceraldehyde 3-phosphate. D-Glyceraldehyde 3-phosphate + Orthophosphate + NAD+ <=> 3-Phospho-D-glyceroyl phosphate + NADH + H+ (R01061, EC 1.2.1.12). Catalysed by glyceraldehyde 3-phosphate dehydrogenase (phosphorylating): HPGAM_06960, HPGAM_04755.
4) D-Glyceraldehyde 3-phosphate <=> Glycerone phosphate (R01015, EC 5.3.1.1). Catalysed by triosephosphate isomerase (TIM): tpiA (HPGAM_00990).
5) D-Glyceraldehyde 3-phosphate + Glycerone phosphate => D-Fructose 1,6-bisphosphate. D-Fructose 1,6-bisphosphate <=> Glycerone phosphate + D-Glyceraldehyde 3-phosphate (R01068, EC 4.1.2.13). Catalysed by fructose-bisphosphate aldolase, class II: HPGAM_00910.
6) D-Fructose 1,6-bisphosphate => D-Fructose 6-phosphate. D-Fructose 1,6-bisphosphate + H2O <=> D-Fructose 6-phosphate + Orthophosphate (R00762, EC 3.1.3.11). Catalysed by fructose-1,6-bisphosphatase I: HPGAM_08185.
7) D-Fructose 6-phosphate + D-Glyceraldehyde 3-phosphate <=> D-Erythrose 4-phosphate + D-Xylulose 5-phosphate (R01067, EC 2.2.1.1). Catalysed by transketolase: HPGAM_01960.
8) D-Erythrose 4-phosphate + Glycerone phosphate => Sedoheptulose 1,7-bisphosphate. Sedoheptulose 1,7-bisphosphate <=> Glycerone phosphate + D-Erythrose 4-phosphate (R01829, EC 4.1.2.13). Catalysed by fructose-bisphosphate aldolase, class II: HPGAM_00910.
9) From the product of step 7: D-Erythrose 4-phosphate + D-Fructose 6-phosphate => Sedoheptulose 7-phosphate + D-Glyceraldehyde 3-phosphate. Sedoheptulose 7-phosphate + D-Glyceraldehyde 3-phosphate <=> D-Erythrose 4-phosphate + D-Fructose 6-phosphate (R08575, EC 2.2.1.2). Catalysed by transaldolase: HPGAM_07865.
10) From the product of step 8: Sedoheptulose 1,7-bisphosphate => Sedoheptulose 7-phosphate. Reaction R01845. No gene is listed for this step.
11) Sedoheptulose 7-phosphate + D-Glyceraldehyde 3-phosphate <=> D-Ribose 5-phosphate + D-Xylulose 5-phosphate (R01641, EC 2.2.1.1). Catalysed by transketolase: HPGAM_01960.
12) D-Ribose 5-phosphate <=> D-Ribulose 5-phosphate (R01056, EC 5.3.1.6). Catalysed by ribose 5-phosphate isomerase B: HPGAM_02955.
13) From the product of step 11: D-Xylulose 5-phosphate => D-Ribulose 5-phosphate. D-Ribulose 5-phosphate <=> D-Xylulose 5-phosphate (R01529, EC 5.1.3.1). Catalysed by ribulose-phosphate 3-epimerase: HPGAM_08180.
14) D-Ribulose 5-phosphate => D-Ribulose 1,5-bisphosphate. Reaction R01523. No gene is listed for this step.
